One subsystem of . (ModelSEED/MicrobiomeNotebooks), a genome-scale metabolic model of [Clostridium] methylpentosum DSM 5476: 17 reactions and 17 genes.
The model file names no subsystems; reactions are grouped by the subsystem or pathway that their identifiers have in BiGG, VMH, KEGG or MetaCyc, so a group may be only a fragment of its pathway.

1. acetyl-CoA:L-serine O-acetyltransferase, EC 2.3.1.30
   Acetyl-CoA + L-Serine → CoA + O-Acetyl-L-serine  (cytosol)
   Genes: PCLDCI_06310 or PCLDCI_10595 or PCLDCI_10910

2. O3-acetyl-L-serine:hydrogen-sulfide 2-amino-2-carboxyethyltransferase, EC 2.5.1.47, 2.5.1.65
   H2S + O-Acetyl-L-serine → Acetate + L-Cysteine  (cytosol)
   Genes: PCLDCI_02515 or PCLDCI_11375

3. L-Cysteine:2-oxoglutarate aminotransferase, EC 2.6.1.1, 2.6.1.3
   2-Oxoglutarate + L-Cysteine ⇌ L-Glutamate + Mercaptopyruvate  (cytosol)
   Genes: PCLDCI_03790 or PCLDCI_11860

4. L-Cysteate:2-oxoglutarate aminotransferase, EC 2.6.1.1
   2-Oxoglutarate + L-Cysteate ⇌ L-Glutamate + 3-Sulfopyruvate  (cytosol)
   Genes: PCLDCI_03790 or PCLDCI_11860

5. O-Succinyl-L-homoserine succinate-lyase (adding cysteine), EC 2.5.1.48, 4.2.99.9
   L-Cysteine + O-Succinyl-L-homoserine → Succinate + H+ + (2R)-2-azaniumyl-4-{[(2R)-2-azaniumyl-2-carboxylatoethyl]sulfanyl}butanoate  (cytosol)
   Genes: PCLDCI_08905 or PCLDCI_12175

6. S-Adenosyl-L-homocysteine homocysteinylribohydrolase, EC 3.2.2.9
   H2O + S-Adenosyl-homocysteine ⇌ Adenine + S-Ribosylhomocysteine  (cytosol)
   Genes: PCLDCI_09095

7. Methylthioadenosine methylthioribohydrolase, EC 3.2.2.16, 3.2.2.9
   H2O + 5-Methylthioadenosine ⇌ Adenine + 5-Methylthio-D-ribose  (cytosol)
   Genes: PCLDCI_09095 and PCLDCI_09095

8. S-(5-deoxy-D-ribos-5-yl)-L-homocysteine homocysteine-lyase[(4S)-4,5-dihydroxypentan-2,3-dione-forming], EC 4.4.1.21
   S-Ribosylhomocysteine → Homocysteine + N-(3-Oxododecanoyl)homoserine lactone  (cytosol)
   Genes: PCLDCI_12295

9. 5-Methyltetrahydrofolate:L-homocysteine S-methyltransferase, EC 2.1.1.13
   Homocysteine + 5-Methyltetrahydrofolate ⇌ L-Methionine + Tetrahydrofolate  (cytosol)
   Genes: PCLDCI_10885 or PCLDCI_10880

10. ATP:L-methionine S-adenosyltransferase, EC 2.5.1.6
   H2O + ATP + L-Methionine → Phosphate + PPi + S-Adenosyl-L-methionine + H+  (cytosol)
   Genes: PCLDCI_03620

11. S-adenosyl-L-methionine carboxy-lyase [(5-deoxy-5-adenosyl)(3-aminopropyl)methylsulfonium-forming], EC 4.1.1.50
   S-Adenosyl-L-methionine + H+ → CO2 + S-Adenosylmethioninamine  (cytosol)
   Genes: PCLDCI_00860

12. S-Adenosylmethioninamine:putrescine 3-aminopropyltransferase, EC 2.5.1.16
   Putrescine + S-Adenosylmethioninamine → H+ + 5-Methylthioadenosine + Spermidine  (cytosol)
   Genes: PCLDCI_00870

13. Succinyl-CoA:L-homoserine O-succinyltransferase, EC 2.3.1.46
   Succinyl-CoA + L-Homoserine → CoA + O-Succinyl-L-homoserine  (cytosol)
   Genes: PCLDCI_09760

14. O4-succinyl-L-homoserine:hydrogen sulfide S-(3-amino-3-carboxypropyl)transferase, EC 2.5.1.-, 2.5.1.48
   H2S + O-Succinyl-L-homoserine → Succinate + Homocysteine  (cytosol)
   Genes: PCLDCI_08905 or PCLDCI_12175

15. Acetyl-CoA:L-homoserine O-acetyltransferase, EC 2.3.1.31
   Acetyl-CoA + L-Homoserine → CoA + O-Acetyl-L-homoserine  (cytosol)

16. O-acetyl-L-homoserine acetate-lyase (L-homocysteine forming)
   H2S2O3 + O-Acetyl-L-homoserine + trdrd → Acetate + H+ + Sulfite + Homocysteine + trdox  (cytosol)
   Genes: PCLDCI_08905 or PCLDCI_12175

17. O-acetyl-L-homoserine:hydrogen sulfide S-(3-amino-3-carboxypropyl)transferase, EC 2.5.1.49, 4.2.99.10
   H2S + O-Acetyl-L-homoserine → Acetate + Homocysteine  (cytosol)
   Genes: PCLDCI_08905 or PCLDCI_12175

Subsystem: Cysteine and methionine metabolism